One subsystem of iCN718 strain model 470.3774, a genome-scale metabolic model of Acinetobacter baumannii strain 470.3774: 27 reactions and 15 genes.

1. DTMP kinase, EC 2.7.4.12, 2.7.4.13, 2.7.4.9
   ATP C10H12N5O13P3 + DTMP C10H13N2O8P ⇌ ADP C10H12N5O10P2 + DTDP C10H13N2O11P2  (cytosol)
   Genes: ABAYE0933

2. Nucleoside-diphosphate kinase (ATP:dTDP), EC 2.7.4.6
   ATP C10H12N5O13P3 + DTDP C10H13N2O11P2 ⇌ ADP C10H12N5O10P2 + DTTP C10H13N2O14P3  (cytosol)
   Genes: ABAYE3267

3. Cytidylate kinase (CMP), EC 2.7.4.14, 2.7.4.25
   ATP C10H12N5O13P3 + CMP C9H12N3O8P ⇌ ADP C10H12N5O10P2 + CDP C9H12N3O11P2  (cytosol)
   Genes: ABAYE2062

4. Nucleoside-diphosphate kinase (ATP:CDP), EC 2.7.4.6
   ATP C10H12N5O13P3 + CDP C9H12N3O11P2 ⇌ ADP C10H12N5O10P2 + CTP C9H12N3O14P3  (cytosol)
   Genes: ABAYE3267

5. DCTP deaminase, EC 3.5.4.13
   CTP C9H12N3O14P3 + H2O + H+ → Ammonium + UTP C9H11N2O15P3  (cytosol)
   Genes: ABAYE3025

6. CTP synthase (glutamine), EC 6.3.4.2
   ATP C10H12N5O13P3 + L-Glutamine + H2O + UTP C9H11N2O15P3 → ADP C10H12N5O10P2 + CTP C9H12N3O14P3 + L-Glutamate + 2 H+ + Phosphate  (cytosol)
   Genes: pyrG [ABAYE1667]

7. Nucleoside triphosphate pyrophosphorylase (utp), EC 3.6.1.8, 3.6.1.9
   H2O + UTP C9H11N2O15P3 → H+ + Diphosphate + UMP C9H11N2O9P  (cytosol)
   Genes: ABAYE3179

8. Uracil phosphoribosyltransferase, EC 2.4.2.9
   5-Phospho-alpha-D-ribose 1-diphosphate + Uracil ⇌ Diphosphate + UMP C9H11N2O9P  (cytosol)
   Genes: ABAYE3047

9. 5'-nucleotidase (UMP), EC 3.1.3.5
   H2O + UMP C9H11N2O9P → Phosphate + Uridine  (cytosol)
   Genes: ABAYE1047 or ABAYE1886

10. Ribonucleoside-diphosphate reductase (CDP), EC 1.17.4.1
   CDP C9H12N3O11P2 + Reduced thioredoxin → DCDP C9H12N3O10P2 + H2O + Oxidized thioredoxin  (cytosol)
   Genes: ABAYE3065 and ABAYE3067

11. Nucleoside-diphosphate kinase (ATP:dCDP), EC 2.7.4.6
   ATP C10H12N5O13P3 + DCDP C9H12N3O10P2 ⇌ ADP C10H12N5O10P2 + DCTP C9H12N3O13P3  (cytosol)
   Genes: ABAYE3267

12. DCTP deaminase, EC 3.5.4.13
   DCTP C9H12N3O13P3 + H2O + H+ → DUTP C9H11N2O14P3 + Ammonium  (cytosol)
   Genes: ABAYE3025

13. Nucleoside-diphosphate kinase (ATP:dUDP), EC 2.7.4.6
   ATP C10H12N5O13P3 + DUDP C9H11N2O11P2 ⇌ ADP C10H12N5O10P2 + DUTP C9H11N2O14P3  (cytosol)
   Genes: ABAYE3267

14. DUTP diphosphatase, EC 3.6.1.-, 3.6.1.23, 3.6.1.9
   DUTP C9H11N2O14P3 + H2O → DUMP C9H11N2O8P + H+ + Diphosphate  (cytosol)
   Genes: ABAYE3179 or ABAYE2929

15. Uridylate kinase (dUMP), EC 2.7.4.13, 2.7.4.4, 2.7.4.9
   ATP C10H12N5O13P3 + DUMP C9H11N2O8P ⇌ ADP C10H12N5O10P2 + DUDP C9H11N2O11P2  (cytosol)
   Genes: ABAYE0933

16. Cytidylate kinase (dCMP), EC 2.7.4.13, 2.7.4.14, 2.7.4.25
   ATP C10H12N5O13P3 + DCMP C9H12N3O7P ⇌ ADP C10H12N5O10P2 + DCDP C9H12N3O10P2  (cytosol)
   Genes: ABAYE2062

17. Thioredoxin reductase (NADPH), EC 1.6.4.5, 1.8.1.9
   H+ + Nicotinamide adenine dinucleotide phosphate - reduced + Oxidized thioredoxin → Nicotinamide adenine dinucleotide phosphate + Reduced thioredoxin  (cytosol)
   Genes: ABAYE2940 or ABAYE3661

18. Ribonucleoside-diphosphate reductase (UDP), EC 1.17.4.1
   Reduced thioredoxin + UDP C9H11N2O12P2 → DUDP C9H11N2O11P2 + H2O + Oxidized thioredoxin  (cytosol)
   Genes: ABAYE3065 and ABAYE3067

19. Deoxyuridine phosphorylase, EC 2.4.2.1, 2.4.2.2, 2.4.2.3
   Deoxyuridine + Phosphate → 2-Deoxy-D-ribose 1-phosphate + Uracil  (cytosol)

20. Pseudouridylate synthase
   2 H+ + Alpha-D-Ribose 5-phosphate + Uracil ⇌ H2O + Pseudouridine 5 phosphate C9H11N2O9P  (cytosol)
   Genes: ABAYE1445

21. Cytosine deaminase, EC 3.5.4.1
   Cytosine + H2O + H+ ⇌ Ammonium + Uracil  (cytosol)

22. 5'-nucleotidase (CMP), EC 3.1.3.5, 3.1.3.91
   CMP C9H12N3O8P + H2O → Cytidine + Phosphate  (cytosol)
   Genes: ABAYE1047 or ABAYE1886

23. Cytidine deaminase, EC 3.5.4.5
   Cytidine + H2O + H+ → Ammonium + Uridine  (cytosol)

24. 5'-nucleotidase (dCMP), EC 3.1.3.5, 3.1.3.89
   DCMP C9H12N3O7P + H2O → Deoxycytidine + Phosphate  (cytosol)
   Genes: ABAYE1047 or ABAYE1886

25. 5'-nucleotidase (dTMP), EC 3.1.3.35, 3.1.3.5, 3.1.3.89
   DTMP C10H13N2O8P + H2O → Phosphate + Thymidine C10H14N2O5  (cytosol)
   Genes: ABAYE1047 or ABAYE1886

26. Thymidine phosphorylase, EC 2.4.2.2, 2.4.2.4
   Phosphate + Thymidine C10H14N2O5 → 2-Deoxy-D-ribose 1-phosphate + Thymine C5H6N2O2  (cytosol)

27. 5-Methylcytosine aminohydrolase, EC 3.5.4.1
   5-Methylcytosine + H2O + H+ → Ammonium + Thymine C5H6N2O2  (cytosol)

Subsystem: Pyrimidine metabolism